Achromobacter xylosoxidans GCF_002192695.1 (cristalzucsd/Achromobacter_xylosoxidans): Glycolysis / Gluconeogenesis
Organism: Achromobacter xylosoxidans
16 reactions and 19 genes.
The model file names no subsystems; reactions are grouped by the subsystem or pathway that their identifiers have in BiGG, VMH, KEGG or MetaCyc, so a group may be only a fragment of its pathway.

- H+ + ATP + D-Glucose 1-phosphate -> ADPglucose + Diphosphate in the cytoplasm. Glucose-1-phosphate adenylyltransferase (EC 2.7.7.27), no gene assigned.
- ADPglucose -> H+ + ADP + Glycogen in the cytoplasm. Glycogen synthase (ADPGlc) (EC 2.4.1.21), no gene assigned.
- D-Glucose 1-phosphate + H2O -> Phosphate + D-Glucose in the cytoplasm. Glucose-1-phosphatase (EC 3.1.3.10), no gene assigned.
- D-Glycerate 2-phosphate <-> Phosphoenolpyruvate + H2O in the cytoplasm. Enolase (EC 4.2.1.11), encoded by G_WP_013392290__46__1.
- Phosphoenolpyruvate + H+ + ADP -> ATP + Pyruvate in the cytoplasm. Pyruvate kinase (EC 2.7.1.40), encoded by G_WP_088138533__46__1.
- ATP + H2O + Pyruvate -> Phosphoenolpyruvate + 2 H+ + Phosphate + AMP in the cytoplasm. Phosphoenolpyruvate synthase (EC 2.7.9.2), encoded by G_WP_088140183__46__1 or G_WP_088139741__46__1.
- NAD+ + Pyruvate + CoA -> Acetyl-CoA + NADH + CO2 in the cytoplasm. Pyruvate dehydrogenase (EC 1.8.1.4, 1.2.1.51, 1.2.4.1, 2.3.1.12), encoded by (G_WP_088139110__46__1 or G_WP_088139819__46__1 or G_WP_088139819__46__1 or G_WP_088140081__46__1 or G_WP_088140081__46__1) and G_WP_088140082__46__1 and G_WP_088140083__46__1 and G_WP_088143073__46__1.
- D-Fructose 1,6-bisphosphate <-> Dihydroxyacetone phosphate + Glyceraldehyde 3-phosphate in the cytoplasm. Fructose-bisphosphate aldolase (EC 4.1.2.13), encoded by G_WP_088142262__46__1.
- Dihydroxyacetone phosphate <-> Glyceraldehyde 3-phosphate in the cytoplasm. Triose-phosphate isomerase (EC 5.3.1.1), encoded by G_WP_088138787__46__1.
- NAD+ + Glyceraldehyde 3-phosphate + Phosphate <-> 3-Phospho-D-glyceroyl phosphate + H+ + NADH in the cytoplasm. Glyceraldehyde-3-phosphate dehydrogenase (EC 1.2.1.12, 1.2.1.59), encoded by G_WP_013395726__46__1.
- 3-Phospho-D-glycerate + ATP <-> 3-Phospho-D-glyceroyl phosphate + ADP in the cytoplasm. Phosphoglycerate kinase (EC 2.7.2.3), encoded by G_WP_088142220__46__1.
- D-Glucose 6-phosphate <-> D-Fructose 6-phosphate in the cytoplasm. Glucose-6-phosphate isomerase (EC 5.3.1.9), encoded by G_WP_088141741__46__1 or G_WP_088142599__46__1.
- H2O + D-Glucose 1-phosphate -> D-Glucose + Phosphate in the periplasm. Glucose-1-phosphatase (EC 3.1.3.10), no gene assigned.
- D-Glycerate 2-phosphate <-> 3-Phospho-D-glycerate in the cytoplasm. Phosphoglycerate mutase (EC 5.4.2.1, 5.4.2.11, 5.4.2.12), encoded by G_WP_088143289__46__1.
- H2O + D-Glucose 6-phosphate -> Phosphate + D-Glucose in the cytoplasm. Glucose-6-phosphate phosphatase (EC 3.1.3.9, 3.1.3.58), encoded by G_WP_088140926__46__1.
- D-Fructose 1,6-bisphosphate + H2O -> Phosphate + D-Fructose 6-phosphate in the cytoplasm. Fructose-bisphosphatase (EC 3.1.3.11), encoded by G_WP_088139351__46__1.